Ascorbate and aldarate metabolism in Klebsiella aerogenes
Subsystem of Enterobacter_aerogenes (ChildrenGutMicrobialGEMs), a genome-scale metabolic model of Klebsiella aerogenes. It holds 6 reactions and 5 genes.

- D-Mucic acid → H2O + 5-Dehydro-4-deoxy-D-glucarate in the cytosol. D-galactarate hydro-lyase (EC 4.2.1.42), encoded by kb|g.55.peg.4074.
- 5-Dehydro-4-deoxy-D-glucarate ⇌ Pyruvate + Tartronate semialdehyde in the cytosol. 5-Dehydro-4-deoxy-D-glucarate tartronate-semialdehyde-lyase (EC 4.1.2.20), encoded by kb|g.55.peg.4266.
- Pyruvate + Tartronate semialdehyde ⇌ 2-Dehydro-3-deoxy-D-glucarate in the cytosol. rxn02346 (EC 4.1.2.20), encoded by kb|g.55.peg.4266.
- D-Glucarate → H2O + 2-Dehydro-3-deoxy-D-glucarate in the cytosol. D-glucarate hydro-lyase (EC 4.2.1.40), encoded by kb|g.55.peg.3631 or kb|g.55.peg.3884.
- D-Glucarate → H2O + 5-Dehydro-4-deoxy-D-glucarate in the cytosol. D-Glucarate hydro-lyase (EC 4.2.1.40), encoded by kb|g.55.peg.3631 or kb|g.55.peg.3884.
- H2O + L-Ascorbate 6-phosphate → 3-keto-L-gulonate-6-phosphate in the cytosol. L-ascorbate 6-phosphate lactonase (EC 3.1.1.-), encoded by kb|g.55.peg.359.